# De Novo Triacylglycerol Biosynthesis TG(8:0/i-18:0/a-17:0) (SMP0037705, PW038608)

Organism: Homo sapiens
Category: Metabolite Pathway / Metabolic

## Summary
A triglyceride (TG, triacylglycerol, TAG, or triacylglyceride) is an ester derived from glycerol and three fatty acids. Triglycerides are the main constituents of body fat in humans and other animals, as well as vegetable fat. They are also present in the blood to enable the bidirectional transference of adipose fat and blood glucose from the liver, and are a major component of human skin oils. (Wikipedia) De novo biosynthesis of triglycerides is also known as the phosphatidic acid pathway, and it is mainly associated with the liver and adipose tissue. All membrane-localized enzymes are coloured dark green in the image. First, dihydroxyacetone phosphate (or glycerone phosphate) from glycolysis is used by the cytosolic enzyme glycerol-3-phosphate dehydrogenase [NAD(+)] to synthesize sn-glycerol 3-phosphate. Second, the mitochondrial outer membrane enzyme glycerol-3-phosphate acyltransferase esterifies an acyl-group to the sn-1 position of sn-glycerol 3-phosphate to form 1-acyl-sn-glycerol 3-phosphate (lysophosphatidic acid or LPA). The next three steps are localized to the endoplasmic reticulum membrane. The enzyme 1-acyl-sn-glycerol-3-phosphate acyltransferase converts LPA into phosphatidic acid (1,2-diacyl-sn-glycerol 3-phosphate) by esterifying an acyl-group to the sn-2 position of the glycerol backbone. Next, magnesium-dependent phosphatidate phosphatase catalyzes the conversion of phosphatidic acid into diacylglycerol. Last, the enzyme diacylglycerol O-acyltransferase synthesizes triacylglycerol from diacylglycerol and a fatty acyl-CoA.

## Proteins
Glycerol-3-phosphate acyltransferase 1, mitochondrial (GPAM, Q9HCL2); Glycerol-3-phosphate dehydrogenase [NAD(+)], cytoplasmic (GPD1, P21695); 1-acyl-sn-glycerol-3-phosphate acyltransferase alpha (AGPAT1, Q99943); Diacylglycerol O-acyltransferase 1 (DGAT1, O75907); Phosphatidate phosphatase LPIN1 (LPIN1, Q14693)

## Metabolites
Anteisoheptadecanoyl-CoA; Coenzyme A; DG(8:0/i-18:0/0:0); Dihydroxyacetone phosphate; Glycerol 3-phosphate; Hydrogen Ion; Isooctadecanoyl-CoA; LPA(8:0/0:0); NAD; NADH; Octanoyl-CoA; PA(8:0/i-18:0); Phosphate; TG(8:0/i-18:0/a-17:0); Water

## Reactions and transport
1. NADH + Dihydroxyacetone phosphate + Hydrogen Ion => NAD + Glycerol 3-phosphate; enzyme: Glycerol-3-phosphate dehydrogenase [NAD(+)], cytoplasmic (GPD1)
2. Octanoyl-CoA + Glycerol 3-phosphate => Coenzyme A + LPA(8:0/0:0); enzyme: Glycerol-3-phosphate acyltransferase 1, mitochondrial (GPAM)
3. LPA(8:0/0:0) + Isooctadecanoyl-CoA => Coenzyme A + PA(8:0/i-18:0); enzyme: 1-acyl-sn-glycerol-3-phosphate acyltransferase alpha (AGPAT1)
4. Water + PA(8:0/i-18:0) => DG(8:0/i-18:0/0:0) + Phosphate; enzyme: Phosphatidate phosphatase LPIN1 (LPIN1)
5. Anteisoheptadecanoyl-CoA + DG(8:0/i-18:0/0:0) => Coenzyme A + TG(8:0/i-18:0/a-17:0); enzyme: Diacylglycerol O-acyltransferase 1 (DGAT1)

## Linked pathways
Glycolysis via Dihydroxyacetone phosphate

## References
PMID 18238778, PMID 21873652, PMID 16214399, PMID 8944226, PMID 24549054, PMID 7772607, PMID 14702039, PMID 17974005